One subsystem of KBase model GCF_000008025.1, a genome-scale metabolic model of Wolbachia endosymbiont of Drosophila melanogaster: 3 reactions and 3 genes.
The model file names no subsystems; reactions are grouped by the subsystem or pathway that their identifiers have in BiGG, VMH, KEGG or MetaCyc, so a group may be only a fragment of its pathway.

- H2O + Cys-Gly <-> Glycine + L-Cysteine in the cytosol. L-cysteinylglycine dipeptidase (EC 3.4.11.1, 3.4.11.2, 3.4.11.23), encoded by WD_RS00760 or WD_RS00255.
- ATP + Glycine + gamma-Glutamylcysteine -> ADP + Phosphate + GSH + H+ in the cytosol. gamma-L-Glutamyl-L-cysteine:glycine ligase (ADP-forming) (EC 6.3.2.3), encoded by WD_RS01425.
- L-Glutamate + Cys-Gly -> H2O + GSH in the cytosol. glutathione gamma-glutamylaminopeptidase (EC 2.3.2.2, 3.4.19.13), no gene assigned.

Subsystem: Glutathione metabolism